Path2Models BMID000000142674: Carbon fixation in photosynthetic organisms
Organism: Acinetobacter baumannii TYTH-1
19 reactions and 17 genes.
The model assigns no subsystems; reactions are grouped by the KEGG pathway of their KEGG reaction, so a group may be only a fragment of its pathway. Arrows are two-way because the pipeline did not curate directions.

1. D-fructose-1,6-bisphosphate D-glyceraldehyde-3-phosphate-lyase (glycerone-phosphate-forming) (MNXR2184_i), EC 4.1.2.13
   D-fructofuranose 1,6-bisphosphate(4-) <=> D-glyceraldehyde 3-phosphate + glycerone phosphate  (intracellular)
   Genes: M3Q_1944

2. D-glyceraldehyde-3-phosphate:NAD+ oxidoreductase (phosphorylating) (MNXR2549_i), EC 1.2.1.12, 1.2.1.13, 1.2.1.59
   H(+) + NADH(2-) + 3-phosphonato-D-glyceroyl phosphate(4-) <=> D-glyceraldehyde 3-phosphate + NAD(+) + phosphate  (intracellular)
   Genes: M3Q_1532 or M3Q_3013

3. D-glyceraldehyde-3-phosphate aldose-ketose-isomerase (MNXR5115_i), EC 5.3.1.1
   glycerone phosphate <=> D-glyceraldehyde 3-phosphate  (intracellular)
   Genes: M3Q_590

4. Sedoheptulose-7-phosphate:D-glyceraldehyde-3-phosphate glycolaldehyde transferase (MNXR56324_i), EC 2.2.1.1
   sedoheptulose 7-phosphate(2-) + D-glyceraldehyde 3-phosphate <=> D-xylulose 5-phosphate(2-) + D-ribose 5-phosphate  (intracellular)
   Genes: M3Q_1268 or M3Q_1269 or M3Q_1917

5. D-ribose-5-phosphate aldose-ketose-isomerase (MNXR55894_i), EC 5.3.1.20, 5.3.1.6
   D-ribulose 5-phosphate(2-) <=> D-ribose 5-phosphate  (intracellular)
   Genes: M3Q_2373

6. D-Ribulose-5-phosphate 3-epimerase (MNXR4653_i), EC 5.1.3.1
   D-xylulose 5-phosphate(2-) <=> D-ribulose 5-phosphate(2-)  (intracellular)
   Genes: M3Q_894

7. D-Fructose 6-phosphate:D-glyceraldehyde-3-phosphate glycolaldehyde transferase (MNXR35646_i), EC 2.2.1.1
   D-xylulose 5-phosphate(2-) + D-erythrose 4-phosphate(2-) <=> D-glyceraldehyde 3-phosphate + beta-D-fructofuranose 6-phosphate(2-)  (intracellular)
   Genes: M3Q_1268 or M3Q_1269 or M3Q_1917

8. D-glyceraldehyde-3-phosphate:NADP+ oxidoreductase (phosphorylating) (MNXR2550_i), EC 1.2.1.13, 1.2.1.59
   H(+) + 3-phosphonato-D-glyceroyl phosphate(4-) + NADPH <=> NADP(+) + D-glyceraldehyde 3-phosphate + phosphate  (intracellular)
   Genes: M3Q_1532 or M3Q_3013

9. (S)-Malate:NADP+ oxidoreductase(oxaloacetate-decarboxylating) (MNXR3471_i), EC 1.1.1.38, 1.1.1.39, 1.1.1.40, 4.1.1.3
   CO(2) + pyruvate + NADPH <=> NADP(+) + (S)-malate  (intracellular)
   Genes: M3Q_2806

10. (S)-malate:NAD+ oxidoreductase (MNXR3464_i), EC 1.1.1.299, 1.1.1.37, 1.1.1.38
   H(+) + NADH(2-) + oxaloacetate <=> NAD(+) + (S)-malate  (intracellular)
   Genes: M3Q_3453

11. (S)-malate:NAD+ oxidoreductase (decarboxylating) (MNXR3470_i), EC 1.1.1.38, 1.1.1.39, 1.1.1.40, 4.1.1.3
   NAD(+) + (S)-malate <=> NADH(2-) + CO(2) + pyruvate  (intracellular)
   Genes: M3Q_2806

12. phosphate:oxaloacetate carboxy-lyase (adding phosphate;phosphoenolpyruvate-forming) (MNXR4381_i), EC 4.1.1.31
   H(+) + oxaloacetate + phosphate <=> CO(2) + H2O + phosphoenolpyruvate  (intracellular)
   Genes: M3Q_192 or M3Q_3144

13. ATP:oxaloacetate carboxy-lyase (transphosphorylating;phosphoenolpyruvate-forming) (MNXR4383_i), EC 4.1.1.49
   CO(2) + ADP + phosphoenolpyruvate <=> ATP + oxaloacetate  (intracellular)
   Genes: M3Q_192 or M3Q_3144

14. L-Aspartate:2-oxoglutarate aminotransferase (MNXR32641_i), EC 2.6.1.1
   oxaloacetate + L-glutamate <=> 2-oxoglutarate + L-aspartate(1-)  (intracellular)
   Genes: M3Q_3020

15. L-Alanine:2-oxoglutarate aminotransferase (MNXR32635_i), EC 2.6.1.2
   pyruvate + L-glutamate <=> 2-oxoglutarate + L-alanine zwitterion  (intracellular)
   Genes: M3Q_1855

16. (S)-malate:NADP+ oxidoreductase (MNXR3468_i), EC 1.1.1.299, 1.1.1.82
   H(+) + oxaloacetate + NADPH <=> NADP(+) + (S)-malate  (intracellular)
   Genes: M3Q_3453

17. D-Fructose-1,6-bisphosphate 1-phosphohydrolase (MNXR39683_i), EC 3.1.3.11
   H2O + D-fructofuranose 1,6-bisphosphate(4-) <=> beta-D-fructofuranose 6-phosphate(2-) + phosphate  (intracellular)
   Genes: M3Q_3072

18. Sedoheptulose 1,7-bisphosphate D-glyceraldehyde-3-phosphate-lyase (MNXR2186_i), EC 4.1.2.-, 4.1.2.13
   D-erythrose 4-phosphate(2-) + glycerone phosphate <=> sedoheptulose 1,7-bisphosphate(4-)  (intracellular)
   Genes: M3Q_1944

19. ATP:3-phospho-D-glycerate 1-phosphotransferase (MNXR4189_i), EC 2.7.2.3
   3-phosphonato-D-glyceroyl phosphate(4-) + ADP <=> 3-phospho-D-glycerate + ATP  (intracellular)
   Genes: M3Q_1942